One subsystem of Gut microbiome atlas model msp_0522, a genome-scale metabolic model of Anaerotruncus colihominis (metagenomic species pangenome msp_0522): 34 reactions.
The model file names no subsystems; reactions are grouped by the subsystem or pathway that their identifiers have in BiGG, VMH, KEGG or MetaCyc, so a group may be only a fragment of its pathway.

- 2 5-Aminolevulinate => 2 H2O + H+ + Porphobilinogen in the cytosol. 5-Aminolevulinate hydro-lyase(adding 5-aminolevulinate and (EC 4.2.1.24), no gene assigned.
- H2O + 4 Porphobilinogen => 4 NH3 + Hydroxymethylbilane in the cytosol. Porphobilinogen ammonia-lyase (polymerizing) (EC 2.5.1.61, 4.3.1.8), no gene assigned.
- Hydroxymethylbilane <=> H2O + UroporphyrinogenIII in the cytosol. Hydroxymethylbilane hydro-lyase(cyclizing) (EC 4.2.1.75), no gene assigned.
- 2 S-Adenosyl-L-methionine + UroporphyrinogenIII <=> 2 S-Adenosyl-homocysteine + 2 H+ + Precorrin 2 in the cytosol. S-Adenosyl-L-methionine:uroporphyrin-III C-methyltransferase (EC 2.1.1.107), no gene assigned.
- S-Adenosyl-L-methionine + H+ + Precorrin 2 <=> S-Adenosyl-homocysteine + Precorrin 3A in the cytosol. S-Adenosyl-L-methionine:precorrin-4 C20-methyltransferase (EC 2.1.1.130), no gene assigned.
- 2 S-Adenosyl-L-methionine + Precorrin 6B <=> CO2 + 2 S-Adenosyl-homocysteine + 2 H+ + Precorrin 8 in the cytosol. S-Adenosyl-L-methionine:1-precorrin-6Y C5,15-methyltransferase (EC 2.1.1.132), no gene assigned.
- S-Adenosyl-L-methionine + Precorrin 3B <=> S-Adenosyl-homocysteine + 2 H+ + Precorrin 4 in the cytosol. S-Adenosyl-L-methionine:precorrin-3B C17-methyltransferase (EC 2.1.1.131), no gene assigned.
- S-Adenosyl-L-methionine + Precorrin 4 <=> S-Adenosyl-homocysteine + H+ + Precorrin 5 in the cytosol. S-adenosyl-L-methionine:precorrin-4 C11 methyltransferase (EC 2.1.1.133), no gene assigned.
- S-Adenosyl-L-methionine + Cobalt-precorrin 3 <=> S-Adenosyl-homocysteine + H+ + Cobalt-precorrin 4 in the cytosol. precorrin-3B C17-methyltransferase (EC 2.1.1.131), no gene assigned.
- S-Adenosyl-L-methionine + Cobalt-precorrin 4 <=> S-Adenosyl-homocysteine + Cobalt-precorrin 5 in the cytosol. cobalt-precorrin-4 methyltransferase (EC 2.1.1.133), no gene assigned.
- S-Adenosyl-homocysteine + H+ + Cobalt-precorrin 6 => S-Adenosyl-L-methionine + Cobalt-precorrin 5B in the cytosol. rxn07587 (EC 2.1.1.195), no gene assigned.
- 2 S-Adenosyl-L-methionine + CoproporphyrinogenIII <=> 2 CO2 + 2 L-Methionine + ProtoporphyrinogenIX + 2 5'-Deoxyadenosine in the cytosol. coproporphyrinogen-III:S-adenosyl-L-methionine (EC 1.3.99.22), no gene assigned.
- S-Adenosyl-L-methionine + Cobalt-precorrin 2 <=> S-Adenosyl-homocysteine + Cobalt-factor III in the cytosol. S-adenosyl-L-methionine:cobalt-factor-II C20-methyltransferase (EC 2.1.1.151), no gene assigned.
- H+ + Acetaldehyde + Cobalt-precorrin 5B => H2O + Cobalt-precorrin 5 in the cytosol. rxn07586 (EC 3.7.1.12), no gene assigned.
- H+ + Precorrin 8 <=> Hydrogenobyrinate in the cytosol. Precorrin 8X 11,12-methylmutase (EC 5.4.1.2), no gene assigned.
- 2 H2O + 2 ATP + 2 L-Glutamine + Hydrogenobyrinate <=> 2 ADP + 2 Phosphate + 2 L-Glutamate + 2 H+ + Hydrogenobyrinate diamide in the cytosol. rxn06887 (EC 6.3.5.9), no gene assigned.
- 4 H2O + 4 ATP + 4 L-Glutamine + Adenosyl cobyrinate diamide <=> 4 ADP + 4 Phosphate + 4 L-Glutamate + 4 H+ + Adenosylcobyric acid in the cytosol. adenosylcobyric acid synthase (glutamine-hydrolysing) (EC 6.3.5.10), no gene assigned.
- ATP + L-Glutamate + H+ + tRNA-Glu => PPi + AMP + L-Glutamyl-tRNA-Glu in the cytosol. L-Glutamate:tRNA(Glu) ligase (AMP-forming) (EC 6.1.1.17, 6.1.1.24), no gene assigned.
- NADPH + H+ + L-Glutamyl-tRNA-Glu <=> NADP + L-Glutamate1-semialdehyde + tRNA-Glu in the cytosol. L-glutamate-semialdehyde: NADP+ (EC 1.2.1.70), no gene assigned.
- 5-Aminolevulinate <=> L-Glutamate1-semialdehyde in the cytosol. (S)-4-Amino-5-oxopentanoate 4,5-aminomutase (EC 5.4.3.8), no gene assigned.
- 2 H2O + 2 ATP + 2 L-Glutamine + Cobyrinate <=> 2 ADP + 2 Phosphate + 2 L-Glutamate + 2 H+ + Cob(II)yrinate diamide in the cytosol. rxn06979 (EC 6.3.1.-), no gene assigned.
- ATP + (R)-1-Aminopropan-2-yl phosphate + Adenosylcobyric acid <=> ADP + Phosphate + 2 H+ + Adenosyl cobinamide phosphate in the cytosol. adenosylcobyric acid:(R)-1-aminopropan-2-yl phosphate ligase (EC 6.3.1.10), no gene assigned.
- 2 H+ + Siroheme => Sirohydrochlorin + Fe2+ in the cytosol. S-Adenosyl-L-methionine:uroporphyrin-III C-methyltransferase (EC 4.99.1.4), no gene assigned.
- NADH + H+ + Sirohydrochlorin => NAD + Precorrin 2 in the cytosol. S-Adenosyl-L-methionine:uroporphyrin-III C-methyltransferase (EC 1.3.1.76, 2.1.1.107), no gene assigned.
- H2O + ATP + Mg + Protoporphyrin <=> ADP + Phosphate + 3 H+ + Mg-protoporphyrin IX in the cytosol. Mg-protoporphyrin IX magnesium-lyase (EC 6.6.1.1), no gene assigned.
- Nicotinate ribonucleotide + Dimethylbenzimidazole <=> H+ + Niacin + alpha-Ribazole 5'-phosphate in the cytosol. Nicotinate-nucleotide:dimethylbenzimidazole (EC 2.4.2.21), no gene assigned.
- H2O + alpha-Ribazole 5'-phosphate => Phosphate + H+ + alpha-Ribazole in the cytosol. alpha-ribazole 5-phosphate phosphatase (EC 3.1.3.73), no gene assigned.
- alpha-Ribazole + Adenosylcobinamide-GDP <=> GMP + Calomide in the cytosol. Adenosylcobalamin 5'-phosphate synthase (EC 2.7.8.26), no gene assigned.
- NADP + Precorrin 6B <=> NADPH + H+ + Precorrin 6A in the cytosol. precorrin-6Y:NADP+ oxidoreductase (EC 1.3.1.54), no gene assigned.
- Cobalt-precorrin 2 => 2 H+ + Co2+ + Sirohydrochlorin in the cytosol. sirohydrochlorin cobalt-lyase (EC 4.99.1.3), no gene assigned.
- NADPH + H+ + Cobalt-precorrin 6 <=> NADP + Cobalt-precorrin 6B in the cytosol. precorrin-6A reductase (EC 1.3.1.54), no gene assigned.
- Cobalt-precorrin 8 <=> Cobyrinate in the cytosol. precorrin-8X methylmutase (EC 5.4.1.2), no gene assigned.
- H+ + L-Threonine phosphate => CO2 + (R)-1-Aminopropan-2-yl phosphate in the cytosol. L-threonine-O-3-phosphate carboxy-lyase (EC 4.1.1.81), no gene assigned.
- ADP + Phosphate + H+ + Adenosyl cobinamide => ATP + 1-Aminopropan-2-ol + Adenosylcobyric acid in the cytosol. adenosylcobyric acid:(R)-1-aminopropan-2-ol ligase (ADP-forming) (EC 6.3.1.10), no gene assigned.

Subsystem: Porphyrin and chlorophyll metabolism